One subsystem of AGORA2 Escherichia coli KTE207, a genome-scale metabolic model of Escherichia coli KTE207, version 2.01: 21 reactions and 15 genes.

1. adenosylcobinamide-phosphate synthase, EC 6.3.1.10
   adenosyl-cobyric acid + 1-Aminopropan-2-ol + ATP → Adenosyl cobinamide + ADP + H+ + phosphate  (cytosol)
   Genes: 1181753.3.1920.peg

2. Adenosyl cobinamide kinase, EC 2.7.1.156
   Adenosyl cobinamide + ATP → Adenosyl cobinamide phosphate + ADP + H+  (cytosol)
   Genes: A15O_RS09605 or (A15O_RS19510 or WP_000951865.1)

3. Adenosyl cobinamide phosphate guanyltransferase, EC 2.7.1.156
   Adenosyl cobinamide phosphate + GTP + H+ → Adenosine-GDP-cobinamide + Diphosphate  (cytosol)
   Genes: 1181753.3.2840_35.peg

4. Adenosylcobalamin 5-phosphate synthase, EC 3.1.3.73
   Adenosine-GDP-cobinamide + N1-(alpha-D-ribosyl)-5,6-dimethylbenzimidazole → Adenosylcobalamin + GMP + H+  (cytosol)
   Genes: 1181753.3.2839_37.peg

5. cob(I)alamin adenosyltransferase, EC 2.5.1.17
   ATP + Cob(I)alamin + H+ ⇌ Adenosylcobalamin + triphosphate(5-)  (cytosol)

6. Cobinamide adenyltransferase, EC 2.5.1.17
   ATP + Cobinamide + H+ ⇌ Adenosyl cobinamide + triphosphate(5-)  (cytosol)
   Genes: A15O_RS12965

7. Adenosyl cobinamide kinase (GTP), EC 2.7.1.156
   Adenosyl cobinamide + GTP → Adenosyl cobinamide phosphate + GDP + H+  (cytosol)
   Genes: A15O_RS09605 or (A15O_RS19510 or WP_000951865.1)

8. adenosylcobinamide-phosphate synthase, EC 6.3.1.10
   adenosyl-cobyric acid + D-1-Aminopropan-2-ol O-phosphate + ATP → Adenosyl cobinamide phosphate + ADP + H+ + phosphate  (cytosol)
   Genes: 1181753.3.1920.peg

9. NADH cobIIalamin oxidoreductase, EC 1.16.1.4
   2 Cob(I)alamin + H+ + NAD+ ⇌ 2 Cob(II)alamin + NADH  (cytosol)
   Genes: A15O_RS09510

10. precorrin-4 C11-methyltransferase, EC 2.1.1.133
   S-Adenosyl-L-methionine + cobalt-precorrin 4 → S-Adenosyl-L-homocysteine + cobalt-precorrin 5 + H+  (cytosol)

11. S adenosyl L methionine precorrin 1 C methyltransferase
   S-Adenosyl-L-methionine + Precorrin 1 ⇌ S-Adenosyl-L-homocysteine + dihydrosirohydrochlorin  (cytosol)
   Genes: A15O_RS02505

12. S adenosyl L methionine uroporphyrinogen III C methyltransferase
   S-Adenosyl-L-methionine + Uroporphyrinogen III ⇌ S-Adenosyl-L-homocysteine + H+ + Precorrin 1  (cytosol)
   Genes: A15O_RS02505

13. sirohydrochlorin dehydrogenase (NAD), EC 1.3.1.76, 2.1.1.107
   dihydrosirohydrochlorin + NAD+ → H+ + NADH + sirohydrochlorin  (cytosol)
   Genes: 1181753.3.4334_1_2.peg or 1181753.3.4334_1_2.peg

14. sirohydrochlorin ferrochelatase, EC 2.1.1.107, 1.3.1.76, 4.99.1.4
   Fe2+ + sirohydrochlorin → 3 H+ + Siroheme  (cytosol)
   Genes: A15O_RS02505

15. precorrin-5 C1-methyltransferase, EC 2.1.1.-
   S-Adenosyl-L-methionine + cobalt-precorrin 5 + H2O → Acetaldehyde + S-Adenosyl-L-homocysteine + cobalt-precorrin 6 + H+  (cytosol)

16. Oxygen Independent coproporphyrinogen-III oxidase, EC 1.3.99.22
   2 S-Adenosyl-L-methionine + Coproporphyrinogen III → 2 CO2 + 2 5-Deoxyadenosine + 2 L-methionine + Protoporphyrinogen IX  (cytosol)
   Genes: A15O_RS23020

17. protoporphyrinogen oxidase (anaerobic), EC 1.3.3.4
   3 Fumarate + Protoporphyrinogen IX → Protoporphyrin + 3 Succinate  (cytosol)
   Genes: A15O_RS00010

18. cob(II)yrinic acid a,c-diamide reductase, EC 1.16.8.1
   2 Cob(II)yrinate a,c diamide + NADH → 2 Cob(I)yrinate a,c diamide + H+ + NAD+  (cytosol)

19. cob(I)yrinic acid a,c-diamide adenosyltransferase, EC 2.5.1.17
   ATP + Cob(I)yrinate a,c diamide + H+ → Adenosyl cobyrinate diamide + triphosphate(5-)  (cytosol)
   Genes: 1181753.3.2130_31.peg or 1181753.3.2856_30.peg

20. L threonine kinase, EC 2.7.1.177
   ATP + L-threonine → ADP + H+ + L-Threonine O-3-phosphate  (cytosol)

21. alpha-ribazole 5-phosphate phosphatase, EC 3.1.3.-
   N1-(5-Phospho-alpha-D-ribosyl)-5,6-dimethylbenzimidazole + H2O → phosphate + N1-(alpha-D-ribosyl)-5,6-dimethylbenzimidazole  (cytosol)
   Genes: A15O_RS16620

Subsystem: Vitamin B12 metabolism